Transport, periplasmatic in Campylobacter coli JV20
Subsystem of AGORA2 Campylobacter coli JV20, a genome-scale metabolic model of Campylobacter coli JV20, version 2.01. It holds 201 reactions.

1. (S)-propane-1,2-diol diffusion extracellular to periplasm (12PPD_Stex)
   (S)-propane-1,2-diol [extracellular space] ⇌ (S)-propane-1,2-diol [periplasm]

2. S-Propane-1,2-diol facilitated transport, periplasmatic (12PPDtpp)
   (S)-propane-1,2-diol [periplasm] ⇌ (S)-propane-1,2-diol [cytosol]

3. 4-Aminobenzoate diffusion extracellular to periplasm (4ABZtex)
   4-Aminobenzoate [extracellular space] ⇌ 4-Aminobenzoate [periplasm]

4. 7-Aminoclonazepam diffusion extracellular to periplasm (7A_CZPtex)
   7-Aminoclonazepam [extracellular space] ⇌ 7-Aminoclonazepam [periplasm]

5. 7-Aminoclonazepam transport, reversible, hypothetical reaction, periplasmatic (t7ACZPpp)
   7-Aminoclonazepam [periplasm] ⇌ 7-Aminoclonazepam [cytosol]

6. acetate diffusion extracellular to periplasm (ACtex)
   Acetate [extracellular space] ⇌ Acetate [periplasm]

7. acetate transporter, periplasmatic (ACtrpp)
   Acetate [periplasm] ⇌ Acetate [cytosol]

8. Adenine diffusion extracellular to periplasm (ADEtex)
   Adenine [extracellular space] ⇌ Adenine [periplasm]

9. 2-Oxoglutarate diffusion extracellular to periplasm (AKGtex)
   2-Oxoglutarate [extracellular space] ⇌ 2-Oxoglutarate [periplasm]

10. 2-oxoglutarate reversible transport via symport, periplasmatic (AKGt2rpp)
   2-Oxoglutarate [periplasm] + proton [periplasm] ⇌ 2-Oxoglutarate [cytosol] + proton [cytosol]

11. L-alanyl-L-aspartate diffusion extracellular to periplasm (ALAASPtex)
   L-alanyl-L-aspartate [extracellular space] ⇌ L-alanyl-L-aspartate [periplasm]

12. L-alanyl-L-aspartate transport via ABC system, periplasmatic (ALAASPabcpp)
   L-alanyl-L-aspartate [periplasm] + ATP [cytosol] + Water [cytosol] → ADP [cytosol] + L-alanyl-L-aspartate [cytosol] + proton [cytosol] + hydrogenphosphate [cytosol]

13. L-alanyl-L-glutamine diffusion extracellular to periplasm (ALAGLNtex)
   L-alanyl-L-glutamine [extracellular space] ⇌ L-alanyl-L-glutamine [periplasm]

14. L-alanyl-L-glutamine transport via ABC system, periplasmatic (ALAGLNabcpp)
   L-alanyl-L-glutamine [periplasm] + ATP [cytosol] + Water [cytosol] → ADP [cytosol] + L-alanyl-L-glutamine [cytosol] + proton [cytosol] + hydrogenphosphate [cytosol]

15. L-alanyl-L-glutamate diffusion extracellular to periplasm (ALAGLUtex)
   L-alanyl-L-glutamate [extracellular space] ⇌ L-alanyl-L-glutamate [periplasm]

16. L-alanyl-L-glutamate transport via ABC system, periplasmatic (ALAGLUabcpp)
   L-alanyl-L-glutamate [periplasm] + ATP [cytosol] + Water [cytosol] → ADP [cytosol] + L-alanyl-L-glutamate [cytosol] + proton [cytosol] + hydrogenphosphate [cytosol]

17. L-alanylglycine diffusion extracellular to periplasm (ALAGLYtex)
   L-alanylglycine [extracellular space] ⇌ L-alanylglycine [periplasm]

18. L-alanylglycine transport via ABC system, periplasmatic (ALAGLYabcpp)
   L-alanylglycine [periplasm] + ATP [cytosol] + Water [cytosol] → ADP [cytosol] + L-alanylglycine [cytosol] + proton [cytosol] + hydrogenphosphate [cytosol]

19. L-alanyl-L-histidine diffusion extracellular to periplasm (ALAHIStex)
   L-alanyl-L-histidine [extracellular space] ⇌ L-alanyl-L-histidine [periplasm]

20. L-alanyl-L-histidine transport via ABC system, periplasmatic (ALAHISabcpp)
   L-alanyl-L-histidine [periplasm] + ATP [cytosol] + Water [cytosol] → ADP [cytosol] + L-alanyl-L-histidine [cytosol] + proton [cytosol] + hydrogenphosphate [cytosol]

21. L-alanyl-L-leucine diffusion extracellular to periplasm (ALALEUtex)
   L-alanyl-L-leucine [extracellular space] ⇌ L-alanyl-L-leucine [periplasm]

22. L-alanyl-L-leucine transport via ABC system, periplasmatic (ALALEUabcpp)
   L-alanyl-L-leucine [periplasm] + ATP [cytosol] + Water [cytosol] → ADP [cytosol] + L-alanyl-L-leucine [cytosol] + proton [cytosol] + hydrogenphosphate [cytosol]

23. L-alanyl-L-threonine diffusion extracellular to periplasm (ALATHRtex)
   L-alanyl-L-threonine [extracellular space] ⇌ L-alanyl-L-threonine [periplasm]

24. L-alanyl-L-threonine transport via ABC system, periplasmatic (ALATHRabcpp)
   L-alanyl-L-threonine [periplasm] + ATP [cytosol] + Water [cytosol] → ADP [cytosol] + L-alanyl-L-threonine [cytosol] + proton [cytosol] + hydrogenphosphate [cytosol]

25. L-alanine diffusion extracellular to periplasm (ALA_Ltex)
   L-alanine [extracellular space] ⇌ L-alanine [periplasm]

26. L-Alanine Reversible Transport via Proton Symport, periplasmatic (ALAt2rpp)
   L-alanine [periplasm] + proton [periplasm] ⇌ L-alanine [cytosol] + proton [cytosol]

27. 7-Amino Nitrozepam diffusion extracellular to periplasm (ANZPtex)
   7-Amino Nitrozepam [extracellular space] ⇌ 7-Amino Nitrozepam [periplasm]

28. 7-Amino Nitrozepam transport, reversible, hypothetical reaction, periplasmatic (tANZPpp)
   7-Amino Nitrozepam [periplasm] ⇌ 7-Amino Nitrozepam [cytosol]

29. L-asparagine diffusion extracellular to periplasm (ASN_Ltex)
   L-asparagine [extracellular space] ⇌ L-asparagine [periplasm]

30. L-asparagine reversible transport via proton symport, periplasmatic (ASNt2rpp)
   L-asparagine [periplasm] + proton [periplasm] ⇌ L-asparagine [cytosol] + proton [cytosol]

31. arsenite diffusion extracellular to periplasm (ASO3tex)
   arsenite [extracellular space] ⇌ arsenite [periplasm]

32. arsenite transport via diffusion, periplasmatic (ASO3tpp)
   arsenite [periplasm] ⇌ arsenite [cytosol]

33. arsenate diffusion extracellular to periplasm (ASO4tex)
   arsenate [extracellular space] ⇌ arsenate [periplasm]

34. Arsenate transport via permease, periplasmatic (ASO4tpp)
   arsenate [periplasm] ⇌ arsenate [cytosol]

35. L-aspartate diffusion extracellular to periplasm (ASP_Ltex)
   L-aspartate [extracellular space] ⇌ L-aspartate [periplasm]

36. L-asparate transport via proton symport (3 H), periplasmatic (ASPt2_3pp)
   L-aspartate [periplasm] + 3 proton [periplasm] → L-aspartate [cytosol] + 3 proton [cytosol]

37. Biotin diffusion extracellular to periplasm (BTNtex)
   Biotin [extracellular space] ⇌ Biotin [periplasm]

38. Biotin transport via ABC system, periplasmatic (BTNabcpp)
   ATP [cytosol] + Biotin [periplasm] + Water [cytosol] → ADP [cytosol] + Biotin [cytosol] + proton [cytosol] + hydrogenphosphate [cytosol]

39. calcium(2+) diffusion extracellular to periplasm (CA2tex), EC 3.6.3.8
   calcium(2+) [extracellular space] ⇌ calcium(2+) [periplasm]

40. calcium transport via ABC system, periplasmatic (CA2abcpp), EC 3.6.3, 3.6.3.8
   ATP [cytosol] + calcium(2+) [periplasm] + Water [cytosol] → ADP [cytosol] + calcium(2+) [cytosol] + proton [cytosol] + hydrogenphosphate [cytosol]

41. Cadmium diffusion extracellular to periplasm (CD2tex)
   Cadmium [extracellular space] ⇌ Cadmium [periplasm]

42. cadmium transport out via antiport, reversible, periplasmatic (CD2t6rpp)
   Cadmium [cytosol] + proton [periplasm] + potassium [periplasm] ⇌ Cadmium [periplasm] + proton [cytosol] + potassium [cytosol]

43. potassium transport via uniport reversible (facilitated diffusion), periplasmatic (Kt1rpp)
   potassium [periplasm] ⇌ potassium [cytosol]

44. potassium proton antiporter irreversible, periplasmatic (Kt3pp)
   proton [periplasm] + potassium [cytosol] → proton [cytosol] + potassium [periplasm]

45. potassium diffusion extracellular to periplasm (Ktex)
   potassium [extracellular space] ⇌ potassium [periplasm]

46. ZN2t4, periplasmatic (ZN2t4pp)
   proton [periplasm] + potassium [periplasm] + Zinc [cytosol] ⇌ proton [cytosol] + potassium [cytosol] + Zinc [periplasm]

47. Zinc diffusion extracellular to periplasm (ZN2tex)
   Zinc [extracellular space] ⇌ Zinc [periplasm]

48. zinc transport via ABC system, periplasmatic (ZNabcpp), EC 3.6.3.5
   ATP [cytosol] + Water [cytosol] + Zinc [periplasm] → ADP [cytosol] + proton [cytosol] + hydrogenphosphate [cytosol] + Zinc [cytosol]

49. L-cysteinylglycine diffusion extracellular to periplasm (CGLYtex)
   L-cysteinylglycine [extracellular space] ⇌ L-cysteinylglycine [periplasm]

50. L-cysteinylglycine transport via ABC system, periplasmatic (CGLYabcpp)
   ATP [cytosol] + L-cysteinylglycine [periplasm] + Water [cytosol] → ADP [cytosol] + L-cysteinylglycine [cytosol] + proton [cytosol] + hydrogenphosphate [cytosol]

51. Chloramphenicol diffusion extracellular to periplasm (CHLPHNCLtex)
   Chloramphenicol [extracellular space] ⇌ Chloramphenicol [periplasm]

52. Chloramphenicol transport, reversible, hypothetical reaction, periplasmatic (tCAPpp)
   Chloramphenicol [periplasm] ⇌ Chloramphenicol [cytosol]

53. Chloride diffusion extracellular to periplasm (CLtex)
   Chloride [extracellular space] ⇌ Chloride [periplasm]

54. Major Facilitator(MFS) TCDB:2.A.1.14.6, periplasmatic (r2137pp)
   Chloride [periplasm] ⇌ Chloride [cytosol]

55. carbon dioxide diffusion extracellular to periplasm (CO2tex)
   Carbon dioxide [extracellular space] ⇌ Carbon dioxide [periplasm]

56. CO2 Transporter via Diffusion, periplasmatic (CO2tpp)
   Carbon dioxide [periplasm] ⇌ Carbon dioxide [cytosol]

57. Co2+ diffusion extracellular to periplasm (COBALT2tex)
   Co2+ [extracellular space] ⇌ Co2+ [periplasm]

58. cobalt transport in/out via permease (no H+), periplasmatic (COBALTt5pp)
   Co2+ [cytosol] ⇌ Co2+ [periplasm]

59. Cu2+ diffusion extracellular to periplasm (CU2tex)
   Cu2+ [extracellular space] ⇌ Cu2+ [periplasm]

60. Copper transport via ABC system, periplasmatic (Cuabcpp)
   ATP [cytosol] + Cu2+ [periplasm] + Water [cytosol] → ADP [cytosol] + Cu2+ [cytosol] + proton [cytosol] + hydrogenphosphate [cytosol]

61. L-cysteine diffusion extracellular to periplasm (CYS_Ltex)
   L-cysteine [extracellular space] ⇌ L-cysteine [periplasm]

62. L-cysteine reversible transport via proton symport, periplasmatic (CYSt2rpp)
   L-cysteine [periplasm] + proton [periplasm] ⇌ L-cysteine [cytosol] + proton [cytosol]

63. Clonazepam diffusion extracellular to periplasm (CZPtex)
   Clonazepam [extracellular space] ⇌ Clonazepam [periplasm]

64. Clonazepam transport, reversible, hypothetical reaction, periplasmatic (tCZPpp)
   Clonazepam [periplasm] ⇌ Clonazepam [cytosol]

65. Fe2+ diffusion extracellular to periplasm (FE2tex)
   Fe2+ [extracellular space] ⇌ Fe2+ [periplasm]

66. iron (II) transport via ABC system, periplasmatic (FE2abcpp)
   ATP [cytosol] + Fe2+ [periplasm] + Water [cytosol] → ADP [cytosol] + Fe2+ [cytosol] + proton [cytosol] + hydrogenphosphate [cytosol]

67. Fe3+ diffusion extracellular to periplasm (FE3tex)
   Fe3+ [extracellular space] ⇌ Fe3+ [periplasm]

68. iron (III) transport via ABC system, periplasmatic (FE3abcpp), EC 3.6.3.30
   ATP [cytosol] + Fe3+ [periplasm] + Water [cytosol] → ADP [cytosol] + Fe3+ [cytosol] + proton [cytosol] + hydrogenphosphate [cytosol]

69. Formate diffusion extracellular to periplasm (FORtex)
   Formate [extracellular space] ⇌ Formate [periplasm]

70. L-fucose diffusion extracellular to periplasm (FUC_Ltex)
   L-fucose [extracellular space] ⇌ L-fucose [periplasm]

71. L-fucose transport via proton symport (2 per proton), periplasmatic (FUCt2_1pp)
   2 L-fucose [periplasm] + proton [periplasm] ⇌ 2 L-fucose [cytosol] + proton [cytosol]

72. Fumarate diffusion extracellular to periplasm (FUMtex)
   Fumarate [extracellular space] ⇌ Fumarate [periplasm]

73. fumarate reversible transport via symport, periplasmatic (FUMt2rpp)
   Fumarate [periplasm] + proton [periplasm] ⇌ Fumarate [cytosol] + proton [cytosol]

74. glycolaldehyde diffusion extracellular to periplasm (GCALDtex)
   glycolaldehyde [extracellular space] ⇌ glycolaldehyde [periplasm]

75. D-glucose diffusion extracellular to periplasm (GLC_Dtex)
   D-glucose [extracellular space] ⇌ D-glucose [periplasm]

76. D-glucose transport via ABC system, periplasmatic (GLCabcpp), EC 3.6.3.17
   ATP [cytosol] + D-glucose [periplasm] + Water [cytosol] → ADP [cytosol] + D-glucose [cytosol] + proton [cytosol] + hydrogenphosphate [cytosol]

77. D-glucose transport via PEP:Pyr PTS, periplasmatic (GLCptspp)
   D-glucose [periplasm] + Phosphoenolpyruvate [cytosol] → D-Glucose 6-phosphate [cytosol] + Pyruvate [cytosol]

78. Transport of Pyruvate Reversible via Proton Symport, periplasmatic (PYRt2rpp)
   proton [periplasm] + Pyruvate [periplasm] ⇌ proton [cytosol] + Pyruvate [cytosol]

79. L-glutamine diffusion extracellular to periplasm (GLN_Ltex)
   L-glutamine [extracellular space] ⇌ L-glutamine [periplasm]

80. L-glutamine reversible transport via proton symport, periplasmatic (GLNt2rpp)
   L-glutamine [periplasm] + proton [periplasm] ⇌ L-glutamine [cytosol] + proton [cytosol]

81. L-glutamate diffusion extracellular to periplasm (GLU_Ltex)
   L-glutamate [extracellular space] ⇌ L-glutamate [periplasm]

82. L-glutamate transport via proton symport, reversible, periplasmatic (GLUt2rpp)
   L-glutamate [periplasm] + proton [periplasm] ⇌ L-glutamate [cytosol] + proton [cytosol]

83. Glycyl-L-asparagine diffusion extracellular to periplasm (GLYASNtex)
   Glycyl-L-asparagine [extracellular space] ⇌ Glycyl-L-asparagine [periplasm]

84. Glycyl-L-asparagine transport via ABC system, periplasmatic (GLYASNabcpp)
   ATP [cytosol] + Glycyl-L-asparagine [periplasm] + Water [cytosol] → ADP [cytosol] + Glycyl-L-asparagine [cytosol] + proton [cytosol] + hydrogenphosphate [cytosol]

85. Glycyl-L-aspartate diffusion extracellular to periplasm (GLYASPtex)
   Glycyl-L-aspartate [extracellular space] ⇌ Glycyl-L-aspartate [periplasm]

86. Glycyl-L-aspartate transport via ABC system, periplasmatic (GLYASPabcpp)
   ATP [cytosol] + Glycyl-L-aspartate [periplasm] + Water [cytosol] → ADP [cytosol] + Glycyl-L-aspartate [cytosol] + proton [cytosol] + hydrogenphosphate [cytosol]

87. Gly-Cys diffusion extracellular to periplasm (GLYCYStex)
   Gly-Cys [extracellular space] ⇌ Gly-Cys [periplasm]

88. Gly-Cys ABC transporter, periplasmatic (GLYCYSabcpp)
   ATP [cytosol] + Gly-Cys [periplasm] + Water [cytosol] → ADP [cytosol] + Gly-Cys [cytosol] + proton [cytosol] + hydrogenphosphate [cytosol]

89. Glycyl-L-glutamine diffusion extracellular to periplasm (GLYGLNtex)
   Glycyl-L-glutamine [extracellular space] ⇌ Glycyl-L-glutamine [periplasm]

90. Glycyl-L-glutamine transport via ABC system, periplasmatic (GLYGLNabcpp)
   ATP [cytosol] + Glycyl-L-glutamine [periplasm] + Water [cytosol] → ADP [cytosol] + Glycyl-L-glutamine [cytosol] + proton [cytosol] + hydrogenphosphate [cytosol]

91. Glycyl-L-glutamate diffusion extracellular to periplasm (GLYGLUtex)
   Glycyl-L-glutamate [extracellular space] ⇌ Glycyl-L-glutamate [periplasm]

92. Glycyl-L-glutamate transport via ABC system, periplasmatic (GLYGLUabcpp)
   ATP [cytosol] + Glycyl-L-glutamate [periplasm] + Water [cytosol] → ADP [cytosol] + Glycyl-L-glutamate [cytosol] + proton [cytosol] + hydrogenphosphate [cytosol]

93. Glycylleucine diffusion extracellular to periplasm (GLYLEUtex)
   Glycylleucine [extracellular space] ⇌ Glycylleucine [periplasm]

94. Transport of Glycylleucine by the Apical Pept1 Amino Acid Transporters, periplasmatic (GLYLEUPEPT1tcpp)
   Glycylleucine [periplasm] + proton [periplasm] → Glycylleucine [cytosol] + proton [cytosol]

95. Glycyl-L-methionine diffusion extracellular to periplasm (GLYMETtex)
   Glycyl-L-methionine [extracellular space] ⇌ Glycyl-L-methionine [periplasm]

96. Glycyl-L-methionine transport via ABC system, periplasmatic (GLYMETabcpp)
   ATP [cytosol] + Glycyl-L-methionine [periplasm] + Water [cytosol] → ADP [cytosol] + Glycyl-L-methionine [cytosol] + proton [cytosol] + hydrogenphosphate [cytosol]

97. Glycylphenylalanine diffusion extracellular to periplasm (GLYPHEtex)
   Glycylphenylalanine [extracellular space] ⇌ Glycylphenylalanine [periplasm]

98. Glycyl-L-phenylalanine transport via ABC system, periplasmatic (GLYPHEabcpp)
   ATP [cytosol] + Glycylphenylalanine [periplasm] + Water [cytosol] → ADP [cytosol] + Glycylphenylalanine [cytosol] + proton [cytosol] + hydrogenphosphate [cytosol]

99. Glycylproline diffusion extracellular to periplasm (GLYPROtex)
   Glycylproline [extracellular space] ⇌ Glycylproline [periplasm]

100. Glycyl-L-proline transport via ABC system, periplasmatic (GLYPROabcpp)
   ATP [cytosol] + Glycylproline [periplasm] + Water [cytosol] → ADP [cytosol] + Glycylproline [cytosol] + proton [cytosol] + hydrogenphosphate [cytosol]

101. Glycyl-L-tyrosine diffusion extracellular to periplasm (GLYTYRtex)
   Glycyl-L-tyrosine [extracellular space] ⇌ Glycyl-L-tyrosine [periplasm]

102. Glycyl-L-tyrosine transport via ABC system, periplasmatic (GLYTYRabcpp)
   ATP [cytosol] + Glycyl-L-tyrosine [periplasm] + Water [cytosol] → ADP [cytosol] + Glycyl-L-tyrosine [cytosol] + proton [cytosol] + hydrogenphosphate [cytosol]

103. Glycine diffusion extracellular to periplasm (GLYtex)
   Glycine [extracellular space] ⇌ Glycine [periplasm]

104. Guanine diffusion extracellular to periplasm (GUAtex)
   Guanine [extracellular space] ⇌ Guanine [periplasm]

105. Water diffusion extracellular to periplasm (H2Otex)
   Water [extracellular space] ⇌ Water [periplasm]

106. H2O Transport via Diffusion, periplasmatic (H2Otpp)
   Water [periplasm] ⇌ Water [cytosol]

107. Hydrogen sulfide diffusion extracellular to periplasm (H2Stex)
   Hydrogen sulfide [extracellular space] ⇌ Hydrogen sulfide [periplasm]

108. h2s transport (diffusion), periplasmatic (H2Stpp)
   Hydrogen sulfide [periplasm] ⇌ Hydrogen sulfide [cytosol]

109. L-histidine diffusion extracellular to periplasm (HIS_Ltex)
   L-histidine [extracellular space] ⇌ L-histidine [periplasm]

110. L-histidine reversible transport via proton symport, periplasmatic (HISt2rpp)
   proton [periplasm] + L-histidine [periplasm] ⇌ proton [cytosol] + L-histidine [cytosol]

111. Hypoxanthine diffusion extracellular to periplasm (HXANtex)
   Hypoxanthine [extracellular space] ⇌ Hypoxanthine [periplasm]

112. proton diffusion extracellular to periplasm (Htex)
   proton [extracellular space] ⇌ proton [periplasm]

113. L-isoleucine diffusion extracellular to periplasm (ILE_Ltex)
   L-isoleucine [extracellular space] ⇌ L-isoleucine [periplasm]

114. L-isoleucine transport via ABC system, periplasmatic (ILEabcpp)
   ATP [cytosol] + Water [cytosol] + L-isoleucine [periplasm] → ADP [cytosol] + proton [cytosol] + L-isoleucine [cytosol] + hydrogenphosphate [cytosol]

115. D-lactate diffusion extracellular to periplasm (LAC_Dtex)
   D-lactate [extracellular space] ⇌ D-lactate [periplasm]

116. D-Lactate Transport via Proton Symport, periplasmatic (D_LACt2pp)
   proton [periplasm] + D-lactate [periplasm] ⇌ proton [cytosol] + D-lactate [cytosol]

117. L-lactate diffusion extracellular to periplasm (LAC_Ltex)
   L-lactate [extracellular space] ⇌ L-lactate [periplasm]

118. L-Lactate Reversible Transport via Proton Symport, periplasmatic (L_LACt2rpp)
   proton [periplasm] + L-lactate [periplasm] ⇌ proton [cytosol] + L-lactate [cytosol]

119. L-leucine diffusion extracellular to periplasm (LEU_Ltex)
   L-leucine [extracellular space] ⇌ L-leucine [periplasm]

120. L-leucine transport via ABC system, periplasmatic (LEUabcpp)
   ATP [cytosol] + Water [cytosol] + L-leucine [periplasm] → ADP [cytosol] + proton [cytosol] + L-leucine [cytosol] + hydrogenphosphate [cytosol]

121. L-leucine reversible transport via proton symport, periplasmatic (LEUt2rpp)
   proton [periplasm] + L-leucine [periplasm] ⇌ proton [cytosol] + L-leucine [cytosol]

122. (S)-malate(2-) diffusion extracellular to periplasm (MAL_Ltex)
   L-malate [extracellular space] ⇌ L-malate [periplasm]

123. na1[c]/malate symporter, periplasmatic (MALNAtpp)
   L-malate [periplasm] + Sodium [periplasm] ⇌ L-malate [cytosol] + Sodium [cytosol]

124. L malate transport in via proton symport, periplasmatic (MALt2pp)
   proton [periplasm] + L-malate [periplasm] → proton [cytosol] + L-malate [cytosol]

125. L-methionyl-L-alanine diffusion extracellular to periplasm (METALAtex)
   L-methionyl-L-alanine [extracellular space] ⇌ L-methionyl-L-alanine [periplasm]

126. L-methionyl-L-alanine transport via ABC system, periplasmatic (METALAabcpp)
   ATP [cytosol] + Water [cytosol] + L-methionyl-L-alanine [periplasm] → ADP [cytosol] + proton [cytosol] + L-methionyl-L-alanine [cytosol] + hydrogenphosphate [cytosol]

127. L-methionine-R-sulfoxide diffusion extracellular to periplasm (METSOX_R_Ltex)
   L-methionine-R-sulfoxide [extracellular space] ⇌ L-methionine-R-sulfoxide [periplasm]

128. L-methionine R-oxide transport via ABC system, periplasmatic (METSOX2abcpp)
   ATP [cytosol] + Water [cytosol] + L-methionine-R-sulfoxide [periplasm] → ADP [cytosol] + proton [cytosol] + L-methionine-R-sulfoxide [cytosol] + hydrogenphosphate [cytosol]

129. L-Methionine Sulfoxide diffusion extracellular to periplasm (METSOX_S_Ltex)
   L-Methionine Sulfoxide [extracellular space] ⇌ L-Methionine Sulfoxide [periplasm]

130. L-methionine S-oxide transport via ABC system, periplasmatic (METSOX1abcpp)
   ATP [cytosol] + Water [cytosol] + L-Methionine Sulfoxide [periplasm] → ADP [cytosol] + proton [cytosol] + L-Methionine Sulfoxide [cytosol] + hydrogenphosphate [cytosol]

131. D-Methionine diffusion extracellular to periplasm (MET_Dtex)
   D-Methionine [extracellular space] ⇌ D-Methionine [periplasm]

132. D-methionine transport via ABC system, periplasmatic (METDabcpp)
   ATP [cytosol] + Water [cytosol] + D-Methionine [periplasm] → ADP [cytosol] + proton [cytosol] + D-Methionine [cytosol] + hydrogenphosphate [cytosol]

133. L-methionine diffusion extracellular to periplasm (MET_Ltex)
   L-methionine [extracellular space] ⇌ L-methionine [periplasm]

134. L-methionine transport via ABC system, periplasmatic (METabcpp)
   ATP [cytosol] + Water [cytosol] + L-methionine [periplasm] → ADP [cytosol] + proton [cytosol] + L-methionine [cytosol] + hydrogenphosphate [cytosol]

135. magnesium diffusion extracellular to periplasm (MG2tex)
   magnesium [extracellular space] ⇌ magnesium [periplasm]

136. magnesium transport via ABC system, periplasmatic (MG2abcpp)
   ATP [cytosol] + Water [cytosol] + magnesium [periplasm] → ADP [cytosol] + proton [cytosol] + magnesium [cytosol] + hydrogenphosphate [cytosol]

137. magnesium transport in/out via permease (no H+), periplasmatic (MGt5pp)
   magnesium [cytosol] ⇌ magnesium [periplasm]

138. Mn2+ diffusion extracellular to periplasm (MN2tex)
   Mn2+ [extracellular space] ⇌ Mn2+ [periplasm]

139. manganese transport via ABC system, periplasmatic (MNabcpp)
   ATP [cytosol] + Water [cytosol] + Mn2+ [periplasm] → ADP [cytosol] + proton [cytosol] + Mn2+ [cytosol] + hydrogenphosphate [cytosol]

140. Menaquinone 7 diffusion extracellular to periplasm (MQN7tex)
   Menaquinone 7 [extracellular space] ⇌ Menaquinone 7 [periplasm]

141. Menaquinone 8 diffusion extracellular to periplasm (MQN8tex)
   Menaquinone 8 [extracellular space] ⇌ Menaquinone 8 [periplasm]

142. Sodium diffusion extracellular to periplasm (NA1tex)
   Sodium [extracellular space] ⇌ Sodium [periplasm]

143. Nicotinic acid transport by proton symport reversible, periplasmatic (NACt2rpp)
   proton [cytosol] + Nicotinate [cytosol] ⇌ proton [periplasm] + Nicotinate [periplasm]

144. Nicotinate diffusion extracellular to periplasm (NACtex)
   Nicotinate [extracellular space] ⇌ Nicotinate [periplasm]

145. sodium transport out via proton antiport, periplasmatic (NAt3pp)
   proton [periplasm] + Sodium [cytosol] → proton [cytosol] + Sodium [periplasm]

146. Nicotinamide transport by proton symport reversible, periplasmatic (NCAMt2rpp)
   proton [cytosol] + Nicotinamide [cytosol] ⇌ proton [periplasm] + Nicotinamide [periplasm]

147. Nicotinamide diffusion extracellular to periplasm (NCAMtex)
   Nicotinamide [extracellular space] ⇌ Nicotinamide [periplasm]

148. Nitrosochloramphenicol diffusion extracellular to periplasm (NCHLPHNCLtex)
   Nitrosochloramphenicol [extracellular space] ⇌ Nitrosochloramphenicol [periplasm]

149. Nitrosochloramphenicol transport, reversible, hypothetical reaction, periplasmatic (tNCAPpp)
   Nitrosochloramphenicol [periplasm] ⇌ Nitrosochloramphenicol [cytosol]

150. Transport of Ammonium ion, periplasmatic (NH4tbpp)
   Ammonium [periplasm] ⇌ Ammonium [cytosol]

151. Ammonium diffusion extracellular to periplasm (NH4tex)
   Ammonium [extracellular space] ⇌ Ammonium [periplasm]

152. Nitrite diffusion extracellular to periplasm (NO2tex)
   Nitrite [extracellular space] ⇌ Nitrite [periplasm]

153. Nitrate diffusion extracellular to periplasm (NO3tex)
   Nitrate [extracellular space] ⇌ Nitrate [periplasm]

154. Nitrazepam, Benzalin, Neozepam diffusion extracellular to periplasm (NZPtex)
   Nitrazepam, Benzalin, Neozepam [extracellular space] ⇌ Nitrazepam, Benzalin, Neozepam [periplasm]

155. Nitrazepam transport, reversible, hypothetical reaction, periplasmatic (tNZPpp)
   Nitrazepam, Benzalin, Neozepam [periplasm] ⇌ Nitrazepam, Benzalin, Neozepam [cytosol]

156. O2 diffusion extracellular to periplasm (O2tex)
   O2 [extracellular space] ⇌ O2 [periplasm]

157. O2 Transport (Diffusion), periplasmatic (O2tpp)
   O2 [periplasm] ⇌ O2 [cytosol]

158. L-phenylalanine diffusion extracellular to periplasm (PHE_Ltex)
   L-phenylalanine [extracellular space] ⇌ L-phenylalanine [periplasm]

159. L-phenylalanine reversible transport via proton symport, periplasmatic (PHEt2rpp)
   proton [periplasm] + L-phenylalanine [periplasm] ⇌ proton [cytosol] + L-phenylalanine [cytosol]

160. phosphate transport via ABC system, periplasmatic (PIabcpp)
   ATP [cytosol] + Water [cytosol] + hydrogenphosphate [periplasm] → ADP [cytosol] + proton [cytosol] + 2 hydrogenphosphate [cytosol]

161. PIt6b irreversible, periplasmatic (PIt6bipp)
   proton [periplasm] + hydrogenphosphate [periplasm] → proton [cytosol] + hydrogenphosphate [cytosol]

162. PIt7ir, periplasmatic (PIt7irpp)
   3 Sodium [periplasm] + hydrogenphosphate [periplasm] → 3 Sodium [cytosol] + hydrogenphosphate [cytosol]

163. hydrogenphosphate diffusion extracellular to periplasm (PItex)
   hydrogenphosphate [extracellular space] ⇌ hydrogenphosphate [periplasm]

164. (R)-Pantothenate diffusion extracellular to periplasm (PNTO_Rtex)
   (R)-Pantothenate [extracellular space] ⇌ (R)-Pantothenate [periplasm]

165. Pantothenate transport via ECF transporter, periplasmatic (PNTOabcpp)
   ATP [cytosol] + Water [cytosol] + (R)-Pantothenate [periplasm] → ADP [cytosol] + proton [cytosol] + hydrogenphosphate [cytosol] + (R)-Pantothenate [cytosol]

166. propionate diffusion extracellular to periplasm (PPAtex)
   Propionate [extracellular space] ⇌ Propionate [periplasm]

167. propionate transport in via proton symport irreversible, periplasmatic (PPAt2ipp)
   proton [periplasm] + Propionate [periplasm] → proton [cytosol] + Propionate [cytosol]

168. Propionate transport via proton symport reversible, periplasmatic (PPAt2rpp)
   proton [cytosol] + Propionate [cytosol] ⇌ proton [periplasm] + Propionate [periplasm]

169. Diphosphate export via proton symport, periplasmatic (PPIt2epp)
   proton [cytosol] + Diphosphate [cytosol] → proton [periplasm] + Diphosphate [periplasm]

170. Diphosphate diffusion extracellular to periplasm (PPItex)
   Diphosphate [extracellular space] ⇌ Diphosphate [periplasm]

171. L-proline diffusion extracellular to periplasm (PRO_Ltex)
   L-proline [extracellular space] ⇌ L-proline [periplasm]

172. L-Proline Reversible Transport via Proton Symport, periplasmatic (PROt2rpp)
   proton [periplasm] + L-proline [periplasm] ⇌ proton [cytosol] + L-proline [cytosol]

173. L-proline export via diffusion, periplasmatic (PROtepp)
   L-proline [cytosol] → L-proline [periplasm]

174. Na+/Proline-L Symporter, periplasmatic (PROt4pp)
   Sodium [periplasm] + L-proline [periplasm] → Sodium [cytosol] + L-proline [cytosol]

175. Pyridoxamine diffusion extracellular to periplasm (PYDAMtex)
   Pyridoxamine [extracellular space] ⇌ Pyridoxamine [periplasm]

176. Transport of Pyridoxamine via Diffusion, periplasmatic (PYDAMtrpp)
   Pyridoxamine [periplasm] ⇌ Pyridoxamine [cytosol]

177. Pyridoxine diffusion extracellular to periplasm (PYDXNtex)
   Pyridoxine [extracellular space] ⇌ Pyridoxine [periplasm]

178. Transport of Pyridoxine via Diffusion, periplasmatic (PYDXNtrpp)
   Pyridoxine [periplasm] ⇌ Pyridoxine [cytosol]

179. Pyridoxal diffusion extracellular to periplasm (PYDXtex)
   Pyridoxal [extracellular space] ⇌ Pyridoxal [periplasm]

180. Transport of Pyridoxal , periplasmatic (PYDXtrpp)
   Pyridoxal [periplasm] ⇌ Pyridoxal [cytosol]

181. pyruvate diffusion extracellular to periplasm (PYRtex)
   Pyruvate [extracellular space] ⇌ Pyruvate [periplasm]

182. Ubiquinone-8 diffusion extracellular to periplasm (Q8tex)
   Ubiquinone-8 [extracellular space] ⇌ Ubiquinone-8 [periplasm]

183. L-serine diffusion extracellular to periplasm (SER_Ltex)
   L-serine [extracellular space] ⇌ L-serine [periplasm]

184. L-serine reversible transport via proton symport, periplasmatic (SERt2rpp)
   proton [periplasm] + L-serine [periplasm] ⇌ proton [cytosol] + L-serine [cytosol]

185. Siroheme diffusion extracellular to periplasm (SHEMEtex)
   Siroheme [extracellular space] ⇌ Siroheme [periplasm]

186. sulfate diffusion extracellular to periplasm (SO4tex)
   sulfate [extracellular space] ⇌ sulfate [periplasm]

187. sulfate transport in via proton symport, periplasmatic (SO4t2pp)
   proton [periplasm] + sulfate [periplasm] ⇌ proton [cytosol] + sulfate [cytosol]

188. Succinate diffusion extracellular to periplasm (SUCCtex)
   Succinate [extracellular space] ⇌ Succinate [periplasm]

189. Succintate transport via proton symport (3 H), periplasmatic (SUCCt2_3pp)
   3 proton [periplasm] + Succinate [periplasm] → 3 proton [cytosol] + Succinate [cytosol]

190. succinate transport via proton symport, periplasmatic (SUCCt2rpp)
   proton [periplasm] + Succinate [periplasm] ⇌ proton [cytosol] + Succinate [cytosol]

191. Thiamin diffusion extracellular to periplasm (THMtex)
   Thiamin [extracellular space] ⇌ Thiamin [periplasm]

192. thiamine transport via ABC system, periplasmatic (THMabcpp)
   ATP [cytosol] + Water [cytosol] + Thiamin [periplasm] → ADP [cytosol] + proton [cytosol] + hydrogenphosphate [cytosol] + Thiamin [cytosol]

193. Thymidine diffusion extracellular to periplasm (THYMDtex)
   Thymidine [extracellular space] ⇌ Thymidine [periplasm]

194. Trimethylamine N-oxide diffusion extracellular to periplasm (TMAOtex)
   Trimethylamine N-oxide [extracellular space] ⇌ Trimethylamine N-oxide [periplasm]

195. trimethylamine diffusion extracellular to periplasm (TMAtex)
   trimethylamine [extracellular space] ⇌ trimethylamine [periplasm]

196. L-tryptophan diffusion extracellular to periplasm (TRP_Ltex)
   L-tryptophan [extracellular space] ⇌ L-tryptophan [periplasm]

197. L-tyrosine diffusion extracellular to periplasm (TYR_Ltex)
   L-tyrosine [extracellular space] ⇌ L-tyrosine [periplasm]

198. uracil diffusion extracellular to periplasm (URAtex)
   uracil [extracellular space] ⇌ uracil [periplasm]

199. Urea diffusion extracellular to periplasm (UREAtex)
   Urea [extracellular space] ⇌ Urea [periplasm]

200. L-valine diffusion extracellular to periplasm (VAL_Ltex)
   L-valine [extracellular space] ⇌ L-valine [periplasm]

201. L-valine transport via ABC system, periplasmatic (VALabcpp)
   ATP [cytosol] + Water [cytosol] + L-valine [periplasm] → ADP [cytosol] + proton [cytosol] + hydrogenphosphate [cytosol] + L-valine [cytosol]